One subsystem of Path2Models BMID000000141927, a genome-scale metabolic model of Leuconostoc mesenteroides subsp. mesenteroides J18: 13 reactions and 17 genes.
The model assigns no subsystems; reactions are grouped by the KEGG pathway of their KEGG reaction, so a group may be only a fragment of its pathway. Arrows are two-way because the pipeline did not curate directions.

reaction | equation | compartment | EC | gene rule | PMID
Succinate-semialdehyde:NAD+ oxidoreductase | 2 H(+) + NADH(2-) + succinate(2-) ⇌ 4-oxobutanoate + H2O + NAD(+) | intracellular | 1.2.1.16, 1.2.1.24 | MI1_02155 | -
butanal:NAD+ oxidoreductase (CoA-acylating) | H(+) + NADH(2-) + butanoyl-CoA ⇌ butanal + CoA + NAD(+) | intracellular | 1.2.1.10, 1.2.1.57 | MI1_00600 | -
(R,R)-Butane-2,3-diol:NAD+ oxidoreductase | H(+) + NADH(2-) + (R)-acetoin ⇌ (R,R)-butane-2,3-diol + NAD(+) | intracellular | 1.1.1.4 | MI1_00480 or MI1_00595 or MI1_05080 | -
(R)-Acetoin:NAD+ oxidoreductase | H(+) + NADH(2-) + butane-2,3-dione ⇌ (R)-acetoin + NAD(+) | intracellular | 1.1.1.303, 1.1.1.4, 1.1.1.5 | MI1_00480 or MI1_00595 or MI1_05080 | -
2-Acetolactate carboxy-lyase | H(+) + 2-acetyllactate ⇌ CO(2) + (R)-acetoin | intracellular | 4.1.1.5 | MI1_02455 or MI1_04495 | -
pyruvate:pyruvate acetaldehydetransferase (decarboxylating) | H(+) + 2 pyruvate ⇌ CO(2) + 2-acetyllactate | intracellular | 2.2.1.6, 4.1.3.18 | MI1_02320 or MI1_08555 or MI1_08560 | -
pyruvate:ferredoxin 2-oxidoreductase (CoA-acetylating) | H(+) + CO(2) + reduced ferredoxin + acetyl-CoA(4-) ⇌ CoA + oxidized ferredoxin + pyruvate | intracellular | 1.2.7.-, 1.2.7.1 | MI1_03375 or MI1_03380 or MI1_03385 or MI1_03390 | -
4-aminobutyrate transaminase (pyruvate dependent) | 4-oxobutanoate + L-alanine zwitterion ⇌ 4-aminobutanoate + pyruvate | intracellular | 2.6.1.-, 2.6.1.96 | MI1_02485 | -
4-aminobutanoate:2-oxoglutarate aminotransferase | 4-oxobutanoate + L-glutamate ⇌ 4-aminobutanoate + 2-oxoglutarate | intracellular | 2.6.1.19 | MI1_02485 | -
Acetyl-CoA:formate C-acetyltransferase | CoA + pyruvate ⇌ acetyl-CoA(4-) + formate | intracellular | 1.97.1.4, 2.3.1.54 | MI1_03375 or MI1_03380 or MI1_03385 or MI1_03390 | -
acetyl-CoA:acetoacetyl-CoA C-acetyltransferase (thioester-hydrolysing, carboxymethyl-forming) | H(+) + CoA + (3S)-3-hydroxy-3-methylglutaryl-CoA(5-) ⇌ acetoacetyl-CoA(4-) + H2O + acetyl-CoA(4-) | intracellular | 2.3.3.10, 4.1.3.5 | MI1_05240 | -
Succinate-semialdehyde:NADP+ oxidoreductase | 2 H(+) + succinate(2-) + NADPH ⇌ 4-oxobutanoate + H2O + NADP(+) | intracellular | 1.2.1.16, 1.2.1.79 | MI1_02155 | -
Succinate:ubiquinone oxidoreductase | succinate(2-) + Ubiquinone ⇌ Ubiquinol + fumarate(2-) | intracellular | 1.3.5.1 | MI1_00385 | -

Subsystem: Butanoate metabolism